Pathway: Histidine metabolism - Clostridium sp. BNL1100
KEGG pathway clb00340
Organism: Clostridium sp. BNL1100 (Prokaryotes > Bacteria > Clostridia > Clostridium)
The steps and any description are KEGG's general ones. This genome's genes are matched to them by orthology.
Class: Metabolism > Amino acid metabolism

Histidine biosynthesis, PRPP => histidine (module M00026, complete in this genome)
1. 5-Phospho-alpha-D-ribose 1-diphosphate <=> 1-(5-Phospho-D-ribosyl)-ATP. 1-(5-Phospho-D-ribosyl)-ATP + Diphosphate <=> ATP + 5-Phospho-alpha-D-ribose 1-diphosphate (R01071, EC 2.4.2.17). Catalysed by ATP phosphoribosyltransferase: Clo1100_0409; ATP phosphoribosyltransferase regulatory subunit: Clo1100_0408.
2. 1-(5-Phospho-D-ribosyl)-ATP => Phosphoribosyl-AMP. 1-(5-Phospho-D-ribosyl)-ATP + H2O <=> Phosphoribosyl-AMP + Diphosphate (R04035, EC 3.6.1.31). Catalysed by phosphoribosyl-AMP cyclohydrolase / phosphoribosyl-ATP pyrophosphohydrolase: Clo1100_0417.
3. Phosphoribosyl-AMP => 5-(5-Phospho-D-ribosylaminoformimino)-1-(5-phosphoribosyl)-imidazole-4-carboxamide. Phosphoribosyl-AMP + H2O <=> 5-(5-Phospho-D-ribosylaminoformimino)-1-(5-phosphoribosyl)-imidazole-4-carboxamide (R04037, EC 3.5.4.19). Catalysed by phosphoribosyl-AMP cyclohydrolase / phosphoribosyl-ATP pyrophosphohydrolase: Clo1100_0417.
4. 5-(5-Phospho-D-ribosylaminoformimino)-1-(5-phosphoribosyl)-imidazole-4-carboxamide <=> N-(5'-Phospho-D-1'-ribulosylformimino)-5-amino-1-(5''-phospho-D-ribosyl)-4-imidazolecarboxamide (R04640, EC 5.3.1.16). Catalysed by phosphoribosylformimino-5-aminoimidazole carboxamide ribotide isomerase: Clo1100_0415.
5. N-(5'-Phospho-D-1'-ribulosylformimino)-5-amino-1-(5''-phospho-D-ribosyl)-4-imidazolecarboxamide => D-erythro-1-(Imidazol-4-yl)glycerol 3-phosphate. N-(5'-Phospho-D-1'-ribulosylformimino)-5-amino-1-(5''-phospho-D-ribosyl)-4-imidazolecarboxamide + L-Glutamine <=> D-erythro-1-(Imidazol-4-yl)glycerol 3-phosphate + 1-(5'-Phosphoribosyl)-5-amino-4-imidazolecarboxamide + L-Glutamate (R04558, EC 4.3.2.10). Catalysed by imidazole glycerol-phosphate synthase subunit HisF: Clo1100_0416; imidazole glycerol-phosphate synthase subunit HisH: Clo1100_0414.
6. D-erythro-1-(Imidazol-4-yl)glycerol 3-phosphate => 3-(Imidazol-4-yl)-2-oxopropyl phosphate. D-erythro-1-(Imidazol-4-yl)glycerol 3-phosphate <=> 3-(Imidazol-4-yl)-2-oxopropyl phosphate + H2O (R03457, EC 4.2.1.19). Catalysed by imidazoleglycerol-phosphate dehydratase: Clo1100_0412.
7. 3-(Imidazol-4-yl)-2-oxopropyl phosphate <=> L-Histidinol phosphate. L-Histidinol phosphate + 2-Oxoglutarate <=> 3-(Imidazol-4-yl)-2-oxopropyl phosphate + L-Glutamate (R03243, EC 2.6.1.9). Catalysed by histidinol-phosphate aminotransferase: Clo1100_0411.
8. L-Histidinol phosphate => L-Histidinol. L-Histidinol phosphate + H2O <=> L-Histidinol + Orthophosphate (R03013, EC 3.1.3.15). Catalysed by histidinol-phosphatase (PHP family): Clo1100_2268.
9. L-Histidinol => L-Histidinal. L-Histidinol + NAD+ <=> L-Histidinal + NADH + H+ (R03012, EC 1.1.1.23). Catalysed by histidinol dehydrogenase: Clo1100_0410.
10. L-Histidinal => L-Histidine. L-Histidinal + H2O + NAD+ <=> L-Histidine + NADH + H+ (R01163, EC 1.1.1.23). Catalysed by histidinol dehydrogenase: Clo1100_0410.

Further reactions
- N-Methylhistamine => Methylimidazole acetaldehyde. N-Methylhistamine + H2O + Oxygen <=> Methylimidazole acetaldehyde + Ammonia + Hydrogen peroxide (R04674, EC 1.4.3.4). Catalysed by monoamine oxidase: Clo1100_2102.

Modules complete in this genome
- Histidine biosynthesis, PRPP => histidine (M00026)
